PHAs Metabolism in Marinobacter adhaerens HP15
Subsystem of Marinobacter-adhaerens-HP15-M9 (27410/course-materials), a genome-scale metabolic model of Marinobacter adhaerens HP15. It holds 14 reactions and 1 gene.
The model file names no subsystems; reactions are grouped by the subsystem or pathway that their identifiers have in BiGG, VMH, KEGG or MetaCyc, so a group may be only a fragment of its pathway.

1. DPHAPC100
   Coenzyme A + C10:0-Medium-chain length Polyhydroxyalkanoate. → (R)-Hydroxydecanoyl-CoA + Medium-chain length Polyhydroxyalkanoate growing.  (cytosol)

2. PHAPC100
   (R)-Hydroxydecanoyl-CoA + Medium-chain length Polyhydroxyalkanoate growing. → Coenzyme A + C10:0-Medium-chain length Polyhydroxyalkanoate.  (cytosol)
   Genes: KQ249_RS18010 [WP_014578047_1]

3. PHAPC120
   (R)-3-Hydroxydodecanoyl-CoA + Medium-chain length Polyhydroxyalkanoate growing. → Coenzyme A + C12:0-Medium-chain length Polyhydroxyalkanoate.  (cytosol)
   Genes: KQ249_RS18010 [WP_014578047_1]

4. DPHAPC120
   Coenzyme A + C12:0-Medium-chain length Polyhydroxyalkanoate. → (R)-3-Hydroxydodecanoyl-CoA + Medium-chain length Polyhydroxyalkanoate growing.  (cytosol)

5. PHAPC121
   (R)-Hydroxydodecanoyl-5-en-CoA + Medium-chain length Polyhydroxyalkanoate growing. → Coenzyme A + C12:1-Medium-chain length Polyhydroxyalkanoate.  (cytosol)
   Genes: KQ249_RS18010 [WP_014578047_1]

6. DPHAPC121
   Coenzyme A + C12:1-Medium-chain length Polyhydroxyalkanoate. → (R)-Hydroxydodecanoyl-5-en-CoA + Medium-chain length Polyhydroxyalkanoate growing.  (cytosol)

7. PHAPC140
   (R)-3-hydroxytetradecanoyl-coa + Medium-chain length Polyhydroxyalkanoate growing. → Coenzyme A + C14:0-Medium-chain length Polyhydroxyalkanoate.  (cytosol)
   Genes: KQ249_RS18010 [WP_014578047_1]

8. DPHAPC140
   Coenzyme A + C14:0-Medium-chain length Polyhydroxyalkanoate. → (R)-3-hydroxytetradecanoyl-coa + Medium-chain length Polyhydroxyalkanoate growing.  (cytosol)

9. PHAPC141
   (R)-3-hydroxy-cis-myristol-7-eoyl-CoA + Medium-chain length Polyhydroxyalkanoate growing. → Coenzyme A + C14:1-Medium-chain length Polyhydroxyalkanoate.  (cytosol)
   Genes: KQ249_RS18010 [WP_014578047_1]

10. DPHAPC141
   Coenzyme A + C14:1-Medium-chain length Polyhydroxyalkanoate. → (R)-3-hydroxy-cis-myristol-7-eoyl-CoA + Medium-chain length Polyhydroxyalkanoate growing.  (cytosol)

11. PHAPC60
   (R)-Hydroxyhexanoyl-CoA + Medium-chain length Polyhydroxyalkanoate growing. → Coenzyme A + C6:0-Medium-chain length Polyhydroxyalkanoate  (cytosol)
   Genes: KQ249_RS18010 [WP_014578047_1]

12. DPHAPC60
   Coenzyme A + C6:0-Medium-chain length Polyhydroxyalkanoate → (R)-Hydroxyhexanoyl-CoA + Medium-chain length Polyhydroxyalkanoate growing.  (cytosol)

13. PHAPC80
   (R)-Hydroxyoctanoyl-CoA + Medium-chain length Polyhydroxyalkanoate growing. → Coenzyme A + C8:0-Medium-chain length Polyhydroxyalkanoate.  (cytosol)
   Genes: KQ249_RS18010 [WP_014578047_1]

14. DPHAPC80
   Coenzyme A + C8:0-Medium-chain length Polyhydroxyalkanoate. → (R)-Hydroxyoctanoyl-CoA + Medium-chain length Polyhydroxyalkanoate growing.  (cytosol)